Metabolic pathways - Sinomonas atrocyanea (part 6 of 8)
KEGG pathway satk01100
Organism: Sinomonas atrocyanea (Prokaryotes > Bacteria > Actinomycetota > Sinomonas)
Projected from a reference pathway through KEGG orthologs, so not all of it need apply to this organism.

[Further reactions]
* Pyruvate <=> Acetyl-CoA. Pyruvate + CoA + NAD+ <=> Acetyl-CoA + CO2 + NADH + H+ (R00209, EC 1.2.1.104). Catalysed by pyruvate dehydrogenase E1 component subunit alpha: SA2016_2184; pyruvate dehydrogenase E1 component subunit beta: SA2016_2183; pyruvate dehydrogenase E1 component: SA2016_2372, SA2016_3328; dihydrolipoyl dehydrogenase: SA2016_1846; pyruvate dehydrogenase E2 component (dihydrolipoyllysine-residue acetyltransferase): SA2016_0144, SA2016_1845, SA2016_2182.
* Pyruvate <=> (R)-Lactate. (R)-Lactate + Acceptor <=> Pyruvate + Reduced acceptor (R00297, EC 1.1.99.6). Catalysed by D-lactate dehydrogenase: SA2016_3525.
* Pyruvate <=> (S)-Lactate. (S)-Lactate + NAD+ <=> Pyruvate + NADH + H+ (R00703, EC 1.1.1.27). Catalysed by L-lactate dehydrogenase: SA2016_3228.
* Pyruvate <=> L-Cysteine. L-Cysteine + H2O <=> Hydrogen sulfide + Pyruvate + Ammonia (R00782, EC 4.4.1.28). Catalysed by L-cysteine desulfidase: SA2016_2559.
* L-Cysteate <=> 3-Sulfopyruvate. L-Cysteate + 2-Oxoglutarate <=> 3-Sulfopyruvate + L-Glutamate (R02433, EC 2.6.1.1). Catalysed by aspartate aminotransferase: SA2016_2108, SA2016_3048.
* D-Alanine <=> D-Alanyl-D-alanine. ATP + 2 D-Alanine <=> ADP + Orthophosphate + D-Alanyl-D-alanine (R01150, EC 6.3.2.4). Catalysed by D-alanine-D-alanine ligase: SA2016_2419.
* Pyruvate <=> Mercaptopyruvate. Mercaptopyruvate + Thioredoxin <=> Hydrogen sulfide + Pyruvate + Thioredoxin disulfide (R03105, EC 2.8.1.2). Catalysed by thiosulfate/3-mercaptopyruvate sulfurtransferase: SA2016_1902, SA2016_2558.
* D-Cysteine <=> Pyruvate. D-Cysteine + H2O <=> Hydrogen sulfide + Ammonia + Pyruvate (R01874, EC 4.4.1.15). Catalysed by D-cysteine desulfhydrase: SA2016_0874.
* Pyruvate <=> Acetate. Pyruvate + Ubiquinone + H2O <=> Acetate + Ubiquinol + CO2 (R03145, EC 1.2.5.1). Catalysed by pyruvate dehydrogenase (quinone): SA2016_0639, SA2016_0676.
* 3-Sulfinylpyruvate <=> 3-Sulfino-L-alanine. 3-Sulfino-L-alanine + 2-Oxoglutarate <=> 3-Sulfinylpyruvate + L-Glutamate (R02619, EC 2.6.1.1). Catalysed by aspartate aminotransferase: SA2016_2108, SA2016_3048.
* L-Cysteine + [Enzyme]-cysteine <=> [Enzyme]-S-sulfanylcysteine. [Enzyme]-cysteine + L-Cysteine <=> [Enzyme]-S-sulfanylcysteine + L-Alanine (R07460, EC 2.8.1.7). Catalysed by cysteine desulfurase: SA2016_2465, SA2016_2654.
* 3-Sulfino-L-alanine <=> Hypotaurine. 3-Sulfino-L-alanine <=> Hypotaurine + CO2 (R02466, EC 4.1.1.15). Catalysed by glutamate decarboxylase: SA2016_3180.
* Taurine <=> L-Cysteate. L-Cysteate <=> Taurine + CO2 (R01682, EC 4.1.1.15). Catalysed by glutamate decarboxylase: SA2016_3180.
* Mercaptopyruvate <=> L-Cysteine. L-Cysteine + 2-Oxoglutarate <=> Mercaptopyruvate + Glutamate (R00896, EC 2.6.1.1). Catalysed by aspartate aminotransferase: SA2016_2108, SA2016_3048.
* Phosphoenolpyruvate <=> Pyruvate. Nucleoside triphosphate + Pyruvate <=> NDP + Phosphoenolpyruvate (R02320, EC 2.7.1.40). Catalysed by pyruvate kinase: SA2016_1930.
* Oxaloacetate <=> L-Aspartate. L-Aspartate + H2O + Oxygen <=> Oxaloacetate + Ammonia + Hydrogen peroxide (R00357, EC 1.4.3.16). Catalysed by L-aspartate oxidase: SA2016_2467.
* Oxaloacetate <=> Pyruvate. Oxaloacetate + 2 Sodium cation <=> Pyruvate + CO2 + 2 Sodium cation (R12212, EC 7.2.4.2). Catalysed by oxaloacetate decarboxylase (Na+ extruding) subunit alpha: SA2016_3767.
* Glyoxylate <=> Glycolate. Glycolate + NAD+ <=> Glyoxylate + NADH + H+ (R00717, EC 1.1.1.26). Catalysed by glyoxylate reductase: SA2016_3207.
* 2-Oxoglutarate <=> Succinyl-CoA. 2-Oxoglutarate + CoA + NAD+ <=> Succinyl-CoA + CO2 + NADH + H+ (R08549, EC 1.2.1.105). Catalysed by dihydrolipoyl dehydrogenase: SA2016_1846; multifunctional 2-oxoglutarate metabolism enzyme: SA2016_2567.
* D-Glutamate <=> D-Glutamine. D-Glutamine + H2O <=> D-Glutamate + Ammonia (R01579, EC 3.5.1.2). Catalysed by glutaminase: SA2016_3400; phosphoribosylformylglycinamidine synthase subunit PurQ / glutaminase: SA2016_0511.
* Succinate semialdehyde <=> 2,4-Dihydroxyhept-2-enedioate. Succinate semialdehyde + Pyruvate <=> 2,4-Dihydroxyhept-2-enedioate (R01647, EC 4.1.2.52). Catalysed by 4-hydroxy-2-oxoheptanedioate aldolase: SA2016_0063, SA2016_2481.
* 2-Hydroxy-6-oxoocta-2,4,7-trienoate <=> 3-Vinylcatechol. 3-Vinylcatechol + Oxygen <=> 2-Hydroxy-6-oxoocta-2,4,7-trienoate (R05404, EC 1.13.11.2). Catalysed by catechol 2,3-dioxygenase: SA2016_2393.
* 2-Methylpropanoyl-CoA <=> 2-Methylprop-2-enoyl-CoA. 2-Methylpropanoyl-CoA + Acceptor <=> 2-Methylprop-2-enoyl-CoA + Reduced acceptor (R02661, EC 1.3.8.5, 1.3.8.7). Catalysed by acyl-CoA dehydrogenase: SA2016_2249; short-chain 2-methylacyl-CoA dehydrogenase: SA2016_1628.
* (S)-3-Hydroxyisobutyrate <=> (S)-Methylmalonate semialdehyde. (S)-3-Hydroxyisobutyrate + NAD+ <=> (S)-Methylmalonate semialdehyde + NADH + H+ (R05066, EC 1.1.1.31). Catalysed by 3-hydroxyisobutyrate dehydrogenase: SA2016_0328, SA2016_0817, SA2016_0898, SA2016_1210, SA2016_2193, SA2016_3385.
* (S)-Methylmalonate semialdehyde <=> Propanoyl-CoA. (S)-Methylmalonate semialdehyde + CoA + NAD+ <=> Propanoyl-CoA + CO2 + NADH + H+ (R00935, EC 1.2.1.27). Catalysed by malonate-semialdehyde dehydrogenase (acetylating) / methylmalonate-semialdehyde dehydrogenase: SA2016_1143, SA2016_3383, SA2016_3998.
* (S)-Methylmalonate semialdehyde <=> Methylmalonate. (S)-Methylmalonate semialdehyde + NAD+ + H2O <=> Methylmalonate + NADH + H+ (R03869, EC 1.2.1.3). Catalysed by aldehyde dehydrogenase (NAD+): SA2016_3865.
* (S)-Methylmalonate semialdehyde <=> L-3-Aminoisobutanoate. L-3-Aminoisobutanoate + 2-Oxoglutarate <=> (S)-Methylmalonate semialdehyde + L-Glutamate (R04188, EC 2.6.1.22). Catalysed by 4-aminobutyrate aminotransferase / (S)-3-amino-2-methylpropionate transaminase / 5-aminovalerate transaminase: SA2016_3142, SA2016_3562.
* 2-Methylpropanoyl-CoA <=> [Dihydrolipoyllysine-residue (2-methylpropanoyl)transferase] S-(2-methylpropanoyl)dihydrolipoyllysine. 2-Methylpropanoyl-CoA + Enzyme N6-(dihydrolipoyl)lysine <=> CoA + [Dihydrolipoyllysine-residue (2-methylpropanoyl)transferase] S-(2-methylpropanoyl)dihydrolipoyllysine (R02662, EC 2.3.1.168). Catalysed by 2-oxoisovalerate dehydrogenase E2 component (dihydrolipoyl transacylase): SA2016_1623, SA2016_3176, SA2016_3716.
* 2-Phenylacetamide <=> Phenylacetic acid. 2-Phenylacetamide + H2O <=> Phenylacetic acid + Ammonia (R02540, EC 3.5.1.4). Catalysed by amidase: SA2016_0257, SA2016_3822.
* Maleylpyruvate <=> 3-Fumarylpyruvate (R03868, EC 5.2.1.4). Catalysed by maleylpyruvate isomerase: SA2016_1738.
* L-Phenylalanine <=> 2-Phenylacetamide. L-Phenylalanine + Oxygen <=> 2-Phenylacetamide + CO2 (R00698, EC 1.11.1.21). Catalysed by catalase-peroxidase: SA2016_3149.
* 4-Hydroxyphenylacetate <=> 3,4-Dihydroxyphenylacetate. 4-Hydroxyphenylacetate + Oxygen + NADH + H+ <=> 3,4-Dihydroxyphenylacetate + NAD+ + H2O (R02698, EC 1.14.14.9). Catalysed by 4-hydroxyphenylacetate 3-monooxygenase: SA2016_3710.
* Mandelonitrile <=> Prunasin. Prunasin + H2O <=> Mandelonitrile + D-Glucose (R02558, EC 3.2.1.21). Catalysed by beta-glucosidase: SA2016_3024.
* Prunasin <=> Amygdalin. Prunasin + D-Glucose <=> Amygdalin + H2O (R02985, EC 3.2.1.21). Catalysed by beta-glucosidase: SA2016_3024.
* Quercetin <=> Isoquercitrin. Isoquercitrin + H2O <=> Quercetin + beta-D-Glucose (R13065, EC 3.2.1.21). Catalysed by beta-glucosidase: SA2016_3024.
* Ferulate <=> Feruloyl-CoA. Ferulate + CoA + ATP <=> Feruloyl-CoA + Products of ATP breakdown (R05744, EC 6.2.1.34). Catalysed by trans-feruloyl-CoA synthase: SA2016_0482, SA2016_2589.
* 4-Coumaryl alcohol <=> p-Hydroxyphenyl lignin (R04007, EC 1.11.1.21). Catalysed by catalase-peroxidase: SA2016_3149.
* Coniferyl alcohol <=> Guaiacyl lignin (R02596, EC 1.11.1.21). Catalysed by catalase-peroxidase: SA2016_3149.
* Sinapyl alcohol <=> Syringyl lignin (R03919, EC 1.11.1.21). Catalysed by catalase-peroxidase: SA2016_3149.
* Itaconate <=> Itaconyl-CoA. ATP + Itaconate + CoA <=> ADP + Orthophosphate + Itaconyl-CoA (R02404, EC 6.2.1.5). Catalysed by succinyl-CoA synthetase alpha subunit: SA2016_1112; succinyl-CoA synthetase beta subunit: SA2016_1111.
* 2-Deoxy-5-keto-D-gluconic acid 6-phosphate <=> 2-Deoxy-5-keto-D-gluconic acid. 2-Deoxy-5-keto-D-gluconic acid + ATP <=> 2-Deoxy-5-keto-D-gluconic acid 6-phosphate + ADP (R05661, EC 2.7.1.92). Catalysed by 5-dehydro-2-deoxygluconokinase: SA2016_1140.
* D-Fructose 6-phosphate <=> D-Fructose 1,6-bisphosphate. Diphosphate + D-Fructose 6-phosphate <=> Orthophosphate + D-Fructose 1,6-bisphosphate (R00764, EC 2.7.1.90). Catalysed by ATP-dependent phosphofructokinase / diphosphate-dependent phosphofructokinase: SA2016_3056, SA2016_3848.
* GTP <=> Guanosine 3'-diphosphate 5'-triphosphate. ATP + GTP <=> AMP + Guanosine 3'-diphosphate 5'-triphosphate (R00429, EC 2.7.6.5). Catalysed by GTP diphosphokinase / guanosine-3',5'-bis(diphosphate) 3'-diphosphatase: SA2016_2169; GTP pyrophosphokinase: SA2016_0233.
* Guanosine 3'-diphosphate 5'-triphosphate <=> Guanosine 3',5'-bis(diphosphate). Guanosine 3'-diphosphate 5'-triphosphate + H2O <=> Guanosine 3',5'-bis(diphosphate) + Orthophosphate (R03409, EC 3.6.1.11, 3.6.1.40). Catalysed by exopolyphosphatase / guanosine-5'-triphosphate,3'-diphosphate pyrophosphatase: SA2016_1398, SA2016_3282.
* Guanosine 3',5'-bis(diphosphate) <=> GDP. Guanosine 3',5'-bis(diphosphate) + H2O <=> GDP + Diphosphate (R00336, EC 3.1.7.2). Catalysed by GTP diphosphokinase / guanosine-3',5'-bis(diphosphate) 3'-diphosphatase: SA2016_2169.
* GDP <=> GTP. GTP + Pyruvate <=> GDP + Phosphoenolpyruvate (R00430, EC 2.7.1.40). Catalysed by pyruvate kinase: SA2016_1930.
* GTP <=> 3',5'-Cyclic GMP. GTP <=> 3',5'-Cyclic GMP + Diphosphate (R00434, EC 4.6.1.1). Catalysed by adenylate cyclase: SA2016_1545.
* Guanosine <=> Guanine. Guanosine + H2O <=> Guanine + D-Ribose (R01677, EC 3.2.2.1). Catalysed by purine nucleosidase: SA2016_1883.
* Guanine <=> GMP. GMP + Diphosphate <=> Guanine + 5-Phospho-alpha-D-ribose 1-diphosphate (R01229, EC 2.4.2.8). Catalysed by hypoxanthine phosphoribosyltransferase: SA2016_0270.
* Xanthosine <=> Xanthine. Xanthosine + H2O <=> Xanthine + D-Ribose (R02143, EC 3.2.2.1). Catalysed by purine nucleosidase: SA2016_1883.
* Xanthine <=> Xanthosine 5'-phosphate. Xanthosine 5'-phosphate + Diphosphate <=> Xanthine + 5-Phospho-alpha-D-ribose 1-diphosphate (R02142, EC 2.4.2.8). Catalysed by hypoxanthine phosphoribosyltransferase: SA2016_0270.
* Xanthosine 5'-phosphate <=> Xanthosine. Xanthosine 5'-phosphate + H2O <=> Xanthosine + Orthophosphate (R02719, EC 3.1.3.5). Catalysed by 5'-nucleotidase: SA2016_0433.
* Xanthosine <=> Xanthine. Xanthosine + Orthophosphate <=> Xanthine + alpha-D-Ribose 1-phosphate (R02297, EC 2.4.2.1). Catalysed by purine-nucleoside phosphorylase: SA2016_1518.
* dGTP <=> dGMP. dGTP + H2O <=> dGMP + Diphosphate (R01855, EC 3.6.1.-). Catalysed by XTP/dITP diphosphohydrolase: SA2016_2502.
* dGTP <=> Deoxyguanosine. dGTP + H2O <=> Deoxyguanosine + Triphosphate (R01856, EC 3.1.5.1). Catalysed by dGTPase: SA2016_1598.
* Deoxyguanosine <=> dGMP. dGMP + H2O <=> Deoxyguanosine + Orthophosphate (R01968, EC 3.1.3.5). Catalysed by 5'-nucleotidase: SA2016_0433.
* Deoxyguanosine <=> Guanine. Deoxyguanosine + Orthophosphate <=> Guanine + 2-Deoxy-D-ribose 1-phosphate (R01969, EC 2.4.2.1). Catalysed by purine-nucleoside phosphorylase: SA2016_1518.
* Dihydrofolate <=> Folate. Dihydrofolate + NAD+ <=> Folate + NADH + H+ (R02235, EC 1.5.1.3). Catalysed by dihydrofolate reductase: SA2016_3071.
* Folate <=> Tetrahydrofolate. Tetrahydrofolate + 2 NAD+ <=> Folate + 2 NADH + 2 H+ (R00937, EC 1.5.1.3). Catalysed by dihydrofolate reductase: SA2016_3071.
* Tetrahydrofolate <=> 10-Formyltetrahydrofolate. 10-Formyltetrahydrofolate + H2O <=> Formate + Tetrahydrofolate (R00944, EC 3.5.1.10). Catalysed by formyltetrahydrofolate deformylase: SA2016_0190, SA2016_1135, SA2016_1322, SA2016_1364, SA2016_3447.
* Folinic acid <=> 5,10-Methenyltetrahydrofolate. ATP + Folinic acid + H+ <=> ADP + Orthophosphate + 5,10-Methenyltetrahydrofolate (R02301, EC 6.3.3.2). Catalysed by 5-formyltetrahydrofolate cyclo-ligase: SA2016_2785.
* Tetrahydrofolate <=> 10-Formyltetrahydrofolate. L-Methionyl-tRNA + 10-Formyltetrahydrofolate <=> Tetrahydrofolate + N-Formylmethionyl-tRNA (R03940, EC 2.1.2.9). Catalysed by methionyl-tRNA formyltransferase: SA2016_1907.
* Tetrahydrofolate <=> 5,10-Methenyltetrahydrofolate. 5'-Phosphoribosylglycinamide + 5,10-Methenyltetrahydrofolate + H2O <=> 5'-Phosphoribosyl-N-formylglycinamide + Tetrahydrofolate (R04326, EC 2.1.2.2). Catalysed by phosphoribosylglycinamide formyltransferase 1: SA2016_1346.
* Folate <=> Tetrahydrofolate. Tetrahydrofolate + 2 NADP+ <=> Folate + 2 NADPH + 2 H+ (R00940, EC 1.5.1.3). Catalysed by dihydrofolate reductase: SA2016_3071.
* Dihydrofolate <=> Folate. Dihydrofolate + NADP+ <=> Folate + NADPH + H+ (R02236, EC 1.5.1.3). Catalysed by dihydrofolate reductase: SA2016_3071.
* L-Methionine <=> Methanethiol. O-Acetyl-L-homoserine + Methanethiol <=> L-Methionine + Acetate (R00651, EC 2.5.1.49). Catalysed by O-acetylhomoserine (thiol)-lyase: SA2016_0493, SA2016_1581.
* Thiosulfate <=> Sulfite. Thiosulfate + Cyanide ion <=> Sulfite + Thiocyanate (R01931, EC 2.8.1.1). Catalysed by thiosulfate/3-mercaptopyruvate sulfurtransferase: SA2016_1902, SA2016_2558.
* Adenylyl sulfate <=> P1,P4-Bis(5'-adenosyl)tetraphosphate. Adenylyl sulfate + ATP <=> Sulfate + P1,P4-Bis(5'-adenosyl)tetraphosphate (R01618, EC 2.7.7.53). Catalysed by ATP adenylyltransferase: SA2016_0839, SA2016_2202.
* Adenosine <=> Adenine. Adenosine + H2O <=> Adenine + D-Ribose (R01245, EC 3.2.2.1). Catalysed by purine nucleosidase: SA2016_1883.
* Adenosine <=> Adenine. Adenosine + Orthophosphate <=> Adenine + alpha-D-Ribose 1-phosphate (R01561, EC 2.4.2.1). Catalysed by purine-nucleoside phosphorylase: SA2016_1518; purine-nucleoside/S-methyl-5'-thioadenosine phosphorylase / adenosine deaminase: SA2016_1817.
* AMP <=> Adenine. AMP + Diphosphate <=> Adenine + 5-Phospho-alpha-D-ribose 1-diphosphate (R00190, EC 2.4.2.7). Catalysed by adenine phosphoribosyltransferase: SA2016_1740.
* P1,P4-Bis(5'-adenosyl)tetraphosphate <=> ADP. ADP + ATP <=> Orthophosphate + P1,P4-Bis(5'-adenosyl)tetraphosphate (R00126, EC 2.7.7.53). Catalysed by ATP adenylyltransferase: SA2016_0839, SA2016_2202.
* ATP <=> 3',5'-Cyclic AMP. ATP <=> 3',5'-Cyclic AMP + Diphosphate (R00089, EC 4.6.1.1). Catalysed by adenylate cyclase: SA2016_1545.
* dATP <=> dADP. dATP + Pyruvate <=> dADP + Phosphoenolpyruvate (R01138, EC 2.7.1.40). Catalysed by pyruvate kinase: SA2016_1930.
* dADP <=> dAMP. ATP + dAMP <=> ADP + dADP (R01547, EC 2.7.4.3). Catalysed by adenylate kinase: SA2016_3001.
* dAMP <=> Deoxyadenosine. dAMP + H2O <=> Deoxyadenosine + Orthophosphate (R02088, EC 3.1.3.5). Catalysed by 5'-nucleotidase: SA2016_0433.
* Deoxyadenosine <=> Deoxyinosine. Deoxyadenosine + H2O <=> Deoxyinosine + Ammonia (R02556, EC 3.5.4.4). Catalysed by adenosine deaminase: SA2016_1393.
* Deoxyadenosine <=> Adenine. Deoxyadenosine + Orthophosphate <=> Adenine + 2-Deoxy-D-ribose 1-phosphate (R02557, EC 2.4.2.1). Catalysed by purine-nucleoside phosphorylase: SA2016_1518.
* Dimethyl sulfone <=> Methanesulfonic acid. Dimethyl sulfone + 2 Reduced FMN + 2 Oxygen <=> Methanesulfonic acid + Formaldehyde + 2 FMN + 2 H2O (R10203, EC 1.14.14.35). Catalysed by dimethylsulfone monooxygenase: SA2016_0494.
* Methanesulfonic acid <=> Sulfite. Methanesulfonic acid + Reduced FMN + Oxygen <=> FMN + Sulfite + H2O + Formaldehyde (R10206, EC 1.14.14.34, 1.14.14.5). Catalysed by FMN reductase: SA2016_4037.
* 1-(5'-Phosphoribosyl)-5-amino-4-imidazolecarboxamide <=> 5-Amino-4-imidazolecarboxyamide. 1-(5'-Phosphoribosyl)-5-amino-4-imidazolecarboxamide + Diphosphate <=> 5-Amino-4-imidazolecarboxyamide + 5-Phospho-alpha-D-ribose 1-diphosphate (R04378, EC 2.4.2.7). Catalysed by adenine phosphoribosyltransferase: SA2016_1740.
* Inosine <=> Hypoxanthine. Inosine + H2O <=> Hypoxanthine + D-Ribose (R01770, EC 3.2.2.1). Catalysed by purine nucleosidase: SA2016_1883.
* Hypoxanthine <=> Adenine. Adenine + H2O <=> Hypoxanthine + Ammonia (R01244, EC 3.5.4.2). Catalysed by adenine deaminase: SA2016_1201.
* Hypoxanthine <=> Deoxyinosine. Deoxyinosine + Orthophosphate <=> Hypoxanthine + 2-Deoxy-D-ribose 1-phosphate (R02748, EC 2.4.2.1). Catalysed by purine-nucleoside phosphorylase: SA2016_1518.
* IMP <=> Hypoxanthine. IMP + Diphosphate <=> Hypoxanthine + 5-Phospho-alpha-D-ribose 1-diphosphate (R01132, EC 2.4.2.8). Catalysed by hypoxanthine phosphoribosyltransferase: SA2016_0270.
* Dimethylallyl diphosphate <=> tRNA containing 6-isopentenyladenosine. Dimethylallyl diphosphate + tRNA adenine <=> Diphosphate + tRNA containing 6-isopentenyladenosine (R01122, EC 2.5.1.75). Catalysed by tRNA dimethylallyltransferase: SA2016_1691.
* 3-Methyl-2-oxobutanoic acid <=> L-Valine. L-Valine + Pyruvate <=> 3-Methyl-2-oxobutanoic acid + L-Alanine (R01215, EC 2.6.1.66). Catalysed by alanine-synthesizing transaminase: SA2016_2763.
* 3-Methyl-2-oxobutanoic acid <=> [Dihydrolipoyllysine-residue (2-methylpropanoyl)transferase] S-(2-methylpropanoyl)dihydrolipoyllysine. 3-Methyl-2-oxobutanoic acid + Enzyme N6-(lipoyl)lysine <=> [Dihydrolipoyllysine-residue (2-methylpropanoyl)transferase] S-(2-methylpropanoyl)dihydrolipoyllysine + CO2 (R01701, EC 1.2.4.4). Catalysed by 2-oxoisovalerate dehydrogenase E1 component subunit alpha: SA2016_1621, SA2016_2472, SA2016_3178, SA2016_3718; 2-oxoisovalerate dehydrogenase E1 component subunit beta: SA2016_1622, SA2016_2473, SA2016_3177, SA2016_3717.
* 2-Oxobutanoate <=> 2-(alpha-Hydroxypropyl)thiamine diphosphate. 2-Oxobutanoate + Thiamin diphosphate <=> 2-(alpha-Hydroxypropyl)thiamine diphosphate + CO2 (R10996, EC 1.2.4.4). Catalysed by 2-oxoisovalerate dehydrogenase E1 component subunit alpha: SA2016_1621, SA2016_2472, SA2016_3178, SA2016_3718; 2-oxoisovalerate dehydrogenase E1 component subunit beta: SA2016_1622, SA2016_2473, SA2016_3177, SA2016_3717.
* 2-(alpha-Hydroxypropyl)thiamine diphosphate <=> Enzyme N6-(S-propyldihydrolipoyl)lysine. 2-(alpha-Hydroxypropyl)thiamine diphosphate + Enzyme N6-(lipoyl)lysine <=> Enzyme N6-(S-propyldihydrolipoyl)lysine + Thiamin diphosphate (R10997, EC 1.2.4.4). Catalysed by 2-oxoisovalerate dehydrogenase E1 component subunit alpha: SA2016_1621, SA2016_2472, SA2016_3178, SA2016_3718; 2-oxoisovalerate dehydrogenase E1 component subunit beta: SA2016_1622, SA2016_2473, SA2016_3177, SA2016_3717.
* (S)-3-Methyl-2-oxopentanoic acid <=> [Dihydrolipoyllysine-residue (2-methylpropanoyl)transferase] S-(2-methylbutanoyl)dihydrolipoyllysine. (S)-3-Methyl-2-oxopentanoic acid + Enzyme N6-(lipoyl)lysine <=> [Dihydrolipoyllysine-residue (2-methylpropanoyl)transferase] S-(2-methylbutanoyl)dihydrolipoyllysine + CO2 (R04225, EC 1.2.4.4). Catalysed by 2-oxoisovalerate dehydrogenase E1 component subunit alpha: SA2016_1621, SA2016_2472, SA2016_3178, SA2016_3718; 2-oxoisovalerate dehydrogenase E1 component subunit beta: SA2016_1622, SA2016_2473, SA2016_3177, SA2016_3717.
* (S)-2-Methylbutanoyl-CoA <=> [Dihydrolipoyllysine-residue (2-methylpropanoyl)transferase] S-(2-methylbutanoyl)dihydrolipoyllysine. (S)-2-Methylbutanoyl-CoA + Enzyme N6-(dihydrolipoyl)lysine <=> CoA + [Dihydrolipoyllysine-residue (2-methylpropanoyl)transferase] S-(2-methylbutanoyl)dihydrolipoyllysine (R03174, EC 2.3.1.168). Catalysed by 2-oxoisovalerate dehydrogenase E2 component (dihydrolipoyl transacylase): SA2016_1623, SA2016_3176, SA2016_3716.
* alpha-D-Glucose <=> D-Fructose (R00878, EC 5.3.1.5). Catalysed by xylose isomerase: SA2016_0472.
* D-Fructose <=> D-Fructose 6-phosphate. ATP + D-Fructose <=> ADP + D-Fructose 6-phosphate (R00760, EC 2.7.1.4). Catalysed by fructokinase: SA2016_0236, SA2016_2859.
* D-Fructose 1-phosphate <=> Glycerone phosphate. D-Fructose 1-phosphate <=> Glycerone phosphate + D-Glyceraldehyde (R02568, EC 4.1.2.13). Catalysed by fructose-bisphosphate aldolase, class II: SA2016_0143, SA2016_0455.
* D-Fructose 1-phosphate <=> D-Fructose 1,6-bisphosphate. ATP + D-Fructose 1-phosphate <=> ADP + D-Fructose 1,6-bisphosphate (R13203, EC 2.7.1.56). Catalysed by 1-phosphofructokinase: SA2016_0343.
* D-Fructose <=> D-Fructose 1-phosphate. Protein N(pi)-phospho-L-histidine + D-Fructose <=> Protein histidine + D-Fructose 1-phosphate (R03232, EC 2.7.1.202). Catalysed by fructose PTS system EIIA component: SA2016_2792; fructose PTS system EIIBC or EIIC component: SA2016_0342.
* alpha-D-Glucose <=> beta-D-Glucose (R01602, EC 5.1.3.3). Catalysed by aldose 1-epimerase: SA2016_0107, SA2016_0470, SA2016_1411.
* beta-D-Glucose <=> beta-D-Glucose 6-phosphate. ATP + beta-D-Glucose <=> ADP + beta-D-Glucose 6-phosphate (R01600, EC 2.7.1.2). Catalysed by glucokinase: SA2016_1791.
* beta-D-Glucose <=> beta-D-Glucose 6-phosphate. Polyphosphate + beta-D-Glucose <=> Polyphosphate + beta-D-Glucose 6-phosphate (R02187, EC 2.7.1.63). Catalysed by polyphosphate glucokinase: SA2016_1828.
* alpha-D-Glucose <=> Dextrin. Dextrin + H2O <=> D-Glucose + Dextrin (R01791, EC 3.2.1.10). Catalysed by oligo-1,6-glucosidase: SA2016_1228.
* alpha-D-Glucose 6-phosphate <=> alpha-D-Glucose. Protein N(pi)-phospho-L-histidine + D-Glucose <=> Protein histidine + alpha-D-Glucose 6-phosphate (R02738, EC 2.7.1.199). Catalysed by sugar PTS system EIIA component: SA2016_1206.
* CTP <=> CMP. CTP + H2O <=> CMP + Diphosphate (R00515, EC 3.6.1.-). Catalysed by nucleoside triphosphate pyrophosphatase: SA2016_1535.
* CMP <=> Cytidine. CMP + H2O <=> Cytidine + Orthophosphate (R00511, EC 3.1.3.5). Catalysed by 5'-nucleotidase: SA2016_0433.
* Cytidine <=> Uridine. Cytidine + H2O <=> Uridine + Ammonia (R01878, EC 3.5.4.5). Catalysed by cytidine deaminase: SA2016_1390.
* Uracil <=> Cytosine. Cytosine + H2O <=> Uracil + Ammonia (R00974, EC 3.5.4.1). Catalysed by cytosine/creatinine deaminase: SA2016_1116.
* CDP <=> CMP. ATP + CMP <=> ADP + CDP (R00512, EC 2.7.4.25). Catalysed by CMP/dCMP kinase: SA2016_1776.
* dCTP <=> dUTP. dCTP + H2O <=> dUTP + Ammonia (R02325, EC 3.5.4.13). Catalysed by dCTP deaminase: SA2016_3529.
* dUDP <=> dUMP. ATP + dUMP <=> ADP + dUDP (R02098, EC 2.7.4.9). Catalysed by dTMP kinase: SA2016_0769.
* Cadaverine <=> 5-Aminopentanal. Cadaverine + H2O + Oxygen <=> 5-Aminopentanal + Ammonia + Hydrogen peroxide (R06740, EC 1.4.3.21). Catalysed by primary-amine oxidase: SA2016_2484, SA2016_3857.
* L-Serine <=> Dehydroalanine. L-Serine <=> Dehydroalanine + H2O (R00590, EC 4.3.1.17). Catalysed by L-serine dehydratase: SA2016_1066.
* L-Serine <=> L-Cysteine. L-Serine + Hydrogen sulfide <=> L-Cysteine + H2O (R00891, EC 4.2.1.22). Catalysed by cystathionine beta-synthase: SA2016_3103.
* L-Serine <=> 5,10-Methylenetetrahydromethanopterin. L-Serine + 5,6,7,8-Tetrahydromethanopterin <=> 5,10-Methylenetetrahydromethanopterin + Glycine + H2O (R09099, EC 2.1.2.1). Catalysed by glycine hydroxymethyltransferase: SA2016_1065, SA2016_1130, SA2016_1366.
* D-Glycerate <=> 2-Hydroxy-3-oxopropanoate. D-Glycerate + NAD+ <=> 2-Hydroxy-3-oxopropanoate + NADH + H+ (R01745, EC 1.1.1.60). Catalysed by 2-hydroxy-3-oxopropionate reductase: SA2016_3338.
* D-Glycerate <=> 2-Hydroxy-3-oxopropanoate. D-Glycerate + NADP+ <=> 2-Hydroxy-3-oxopropanoate + NADPH + H+ (R01747, EC 1.1.1.60). Catalysed by 2-hydroxy-3-oxopropionate reductase: SA2016_3338.
* Chitin <=> N-Acetyl-D-glucosamine. Chitin + H2O <=> N-Acetyl-D-glucosamine + Chitin (R01206, EC 3.2.1.14). Catalysed by chitinase: SA2016_2023.
* Chitin <=> Chitobiose. Chitin + H2O <=> Chitobiose + Chitin (R02334, EC 3.2.1.14). Catalysed by chitinase: SA2016_2023.
* Chitobiose <=> N-Acetyl-D-glucosamine. Chitobiose + H2O <=> 2 N-Acetyl-D-glucosamine (R00022, EC 3.2.1.52). Catalysed by beta-N-acetylhexosaminidase: SA2016_2582.
* Uroporphyrinogen I <=> Coproporphyrinogen I. Uroporphyrinogen I <=> Coproporphyrinogen I + 4 CO2 (R04972, EC 4.1.1.37). Catalysed by uroporphyrinogen decarboxylase: SA2016_2691.
* Heme <=> Heme O. Heme + H2O + trans,trans-Farnesyl diphosphate <=> Heme O + Diphosphate (R07411, EC 2.5.1.141). Catalysed by heme o synthase: SA2016_1971.
* Heme O <=> Heme A. Heme O + H2O + 2 Acceptor <=> Heme A + 2 Reduced acceptor (R07412, EC 1.17.99.9). Catalysed by heme a synthase: SA2016_1972.
* Hydroxyproline <=> L-1-Pyrroline-3-hydroxy-5-carboxylate. Hydroxyproline + NAD+ <=> L-1-Pyrroline-3-hydroxy-5-carboxylate + NADH + H+ (R03291, EC 1.5.1.2). Catalysed by pyrroline-5-carboxylate reductase: SA2016_3280.
* Hydroxyproline <=> L-1-Pyrroline-3-hydroxy-5-carboxylate. Hydroxyproline + NADP+ <=> L-1-Pyrroline-3-hydroxy-5-carboxylate + NADPH + H+ (R03293, EC 1.5.1.2). Catalysed by pyrroline-5-carboxylate reductase: SA2016_3280.
* alpha-D-Ribose 1-phosphate <=> D-Ribose 5-phosphate (R01057, EC 5.4.2.2). Catalysed by phosphoglucomutase: SA2016_0253.
* UMP <=> UTP. UTP + H2O <=> UMP + Diphosphate (R00662, EC 3.6.1.-). Catalysed by nucleoside triphosphate pyrophosphatase: SA2016_1535.
* UMP <=> Uridine. UMP + H2O <=> Uridine + Orthophosphate (R00963, EC 3.1.3.5). Catalysed by 5'-nucleotidase: SA2016_0433.
* UMP <=> Uracil. UMP + Diphosphate <=> Uracil + 5-Phospho-alpha-D-ribose 1-diphosphate (R00966, EC 2.4.2.9). Catalysed by uracil phosphoribosyltransferase: SA2016_0611; pyrimidine operon attenuation protein / uracil phosphoribosyltransferase: SA2016_2147.
* Thiamin diphosphate <=> Thiamin monophosphate. Thiamin diphosphate + H2O <=> Thiamin monophosphate + Orthophosphate (R00615, EC 3.6.1.-). Catalysed by ribosome biogenesis GTPase / thiamine phosphate phosphatase: SA2016_2573.
* Thiamin diphosphate <=> Thiamin triphosphate. Thiamin diphosphate + ADP <=> Thiamin triphosphate + AMP (R11319, EC 2.7.4.3). Catalysed by adenylate kinase: SA2016_3001.
* 1-Phosphatidyl-D-myo-inositol <=> Inositol 1-phosphate. 1-Phosphatidyl-D-myo-inositol + H2O <=> Inositol 1-phosphate + 1,2-Diacyl-sn-glycerol (R03332, EC 3.1.4.3). Catalysed by phospholipase C: SA2016_1037, SA2016_1100, SA2016_3198, SA2016_3583.
* Inositol 1-phosphate <=> myo-Inositol. Inositol 1-phosphate + H2O <=> myo-Inositol + Orthophosphate (R01185, EC 3.1.3.25). Catalysed by myo-inositol-1(or 4)-monophosphatase: SA2016_0866, SA2016_1023, SA2016_1105, SA2016_1558.
* myo-Inositol <=> 2,4,6/3,5-Pentahydroxycyclohexanone. myo-Inositol + NAD+ <=> 2,4,6/3,5-Pentahydroxycyclohexanone + NADH + H+ (R01183, EC 1.1.1.18). Catalysed by myo-inositol 2-dehydrogenase / D-chiro-inositol 1-dehydrogenase: SA2016_1145, SA2016_1158.
* 2,4,6/3,5-Pentahydroxycyclohexanone <=> 3D-3,5/4-Trihydroxycyclohexane-1,2-dione. 2,4,6/3,5-Pentahydroxycyclohexanone <=> 3D-3,5/4-Trihydroxycyclohexane-1,2-dione + H2O (R02782, EC 4.2.1.44). Catalysed by inosose dehydratase: SA2016_0178, SA2016_1144, SA2016_1509.
* 3D-3,5/4-Trihydroxycyclohexane-1,2-dione <=> 5-Deoxy-D-glucuronate. 3D-3,5/4-Trihydroxycyclohexane-1,2-dione + H2O <=> 5-Deoxy-D-glucuronate (R08603, EC 3.7.1.22). Catalysed by 3D-(3,5/4)-trihydroxycyclohexane-1,2-dione acylhydrolase (decyclizing): SA2016_1142.
* 5-Deoxy-D-glucuronate <=> 2-Deoxy-5-keto-D-gluconic acid (R08503, EC 5.3.1.30). Catalysed by 5-deoxy-glucuronate isomerase: SA2016_1149.
* Menaquinone <=> Menaquinol. Menaquinone + H+ + NADH <=> Menaquinol + NAD+ (R02964, EC 1.6.5.2). Catalysed by NAD(P)H dehydrogenase (quinone): SA2016_3440.
* 4-Hydroxybenzoate <=> 4-Hydroxybenzaldehyde. 4-Hydroxybenzaldehyde + NAD+ + H2O <=> 4-Hydroxybenzoate + NADH + H+ (R01293, EC 1.2.1.28). Catalysed by benzaldehyde dehydrogenase (NAD): SA2016_3874.
* 4-Hydroxybenzoate <=> 3,4-Dihydroxybenzoate. 4-Hydroxybenzoate + Oxygen + NADPH + H+ <=> 3,4-Dihydroxybenzoate + NADP+ + H2O (R01298, EC 1.14.13.2). Catalysed by p-hydroxybenzoate 3-monooxygenase: SA2016_3745.
* 2-Polyprenyl-6-methoxy-1,4-benzoquinone <=> 2-Polyprenyl-3-methyl-6-methoxy-1,4-benzoquinone. 2-Polyprenyl-6-methoxy-1,4-benzoquinone + S-Adenosyl-L-methionine <=> 2-Polyprenyl-3-methyl-6-methoxy-1,4-benzoquinone + S-Adenosyl-L-homocysteine (R08774). Catalysed by demethylmenaquinone methyltransferase / 2-methoxy-6-polyprenyl-1,4-benzoquinol methylase: SA2016_3162.
* Links Ubiquinol and Ubiquinone. 2 Ubiquinol + Oxygen + 4 H+ <=> 2 Ubiquinone + 2 H2O + 4 H+ (R11325, EC 7.1.1.7). Catalysed by cytochrome bd ubiquinol oxidase subunit I: SA2016_1856; cytochrome bd ubiquinol oxidase subunit II: SA2016_1857.
* meso-2,6-Diaminoheptanedioate <=> UDP-N-acetylmuramoyl-L-alanyl-gamma-D-glutamyl-meso-2,6-diaminopimelate. ATP + UDP-N-acetylmuramoyl-L-alanyl-D-glutamate + meso-2,6-Diaminoheptanedioate <=> ADP + Orthophosphate + UDP-N-acetylmuramoyl-L-alanyl-gamma-D-glutamyl-meso-2,6-diaminopimelate (R02788, EC 6.3.2.13). Catalysed by UDP-N-acetylmuramoyl-L-alanyl-D-glutamate--2,6-diaminopimelate ligase: SA2016_1808.
